Sulfur metabolism in Capnocytophaga cynodegmi
Subsystem of 28189.7 (emmamglass/PATHGENN), a genome-scale metabolic model of Capnocytophaga cynodegmi. It holds 5 reactions and 4 genes.
The model file names no subsystems; reactions are grouped by the subsystem or pathway that their identifiers have in BiGG, VMH, KEGG or MetaCyc, so a group may be only a fragment of its pathway.
The model names genes by KEGG entries, such as ccyn:CGC48_01865. These are probably homologs, not this organism's own genes.

- 3-phosphoadenylylsulfate + H2O => APS + Phosphate in the cytosol. 3'-Phospho-5'-Adenylyl Sulfate 3'-Phosphohydrolase (EC 3.1.3.7), encoded by ccyn:CGC48_01865.
- 3-phosphoadenylylsulfate + trdrd <=> Adenosine 3-5-bisphosphate + H+ + Sulfite + trdox in the cytosol. Phosphoadenylyl-Sulfate Reductase (Thioredoxin) (EC 1.8.4.8), encoded by ccyn:CGC48_08745.
- Alkanesulfonate + FMNH2 + O2 <=> RCHO + H2O + FMN + Sulfite in the cytosol. alkanesulfonate, reduced-FMN:oxygen oxidoreductase (EC 1.14.14.5), encoded by meti:DK427_01890.
- 6 H+ + Sulfite + 6 Reducedferredoxin => 3 H2O + H2S + 6 Oxidizedferredoxin in the cytosol. Sulfite Reductase (Ferredoxin) (EC 1.8.7.1), no gene assigned.
- Decylubiquinone + 2 H2S2O3 <=> Decylubiquinol + Tetrathionate in the cytosol. thiosulfate:6-decylubiquinone oxidoreductase (EC 1.8.5.2), encoded by aamb:D1866_07865.